Pathway: Fatty acid metabolism - Citrobacter pasteurii
KEGG pathway cpar01212
Organism: Citrobacter pasteurii (Prokaryotes > Bacteria > Enterobacteria > Citrobacter)
Derived from the reference map by orthology, which does not show that the pathway is active here.
Class: Pathway map

## Fatty acid biosynthesis, elongation (module M00083, complete in this genome)
(1) Acetyl-[acyl-carrier protein] + Malonyl-[acyl-carrier protein] => Acetoacetyl-[acp]. Acetyl-[acyl-carrier protein] + Malonyl-[acyl-carrier protein] <=> Acetoacetyl-[acp] + CO2 + Acyl-carrier protein (R04355, EC 2.3.1.179, 2.3.1.41). Catalysed by 3-oxoacyl-[acyl-carrier-protein] synthase I: CUC49_12135, CUC49_17960; 3-oxoacyl-[acyl-carrier-protein] synthase II: CUC49_10695, CUC49_17975.
(2) Acetoacetyl-[acp] => (3R)-3-Hydroxybutanoyl-[acyl-carrier protein]. (3R)-3-Hydroxybutanoyl-[acyl-carrier protein] + NADP+ <=> Acetoacetyl-[acp] + NADPH + H+ (R04533, EC 1.1.1.100). Catalysed by 3-oxoacyl-[acyl-carrier protein] reductase: CUC49_10705, CUC49_17970.
(3) (3R)-3-Hydroxybutanoyl-[acyl-carrier protein] => But-2-enoyl-[acyl-carrier protein]. (3R)-3-Hydroxybutanoyl-[acyl-carrier protein] <=> But-2-enoyl-[acyl-carrier protein] + H2O (R04428, EC 4.2.1.59). Catalysed by 3-hydroxyacyl-[acyl-carrier protein] dehydratase / trans-2-decenoyl-[acyl-carrier protein] isomerase: CUC49_04475; 3-hydroxyacyl-[acyl-carrier-protein] dehydratase: fabZ (CUC49_00895).
(4) But-2-enoyl-[acyl-carrier protein] => Butyryl-[acp]. Butyryl-[acp] + NAD+ <=> But-2-enoyl-[acyl-carrier protein] + NADH + H+ (R04429, EC 1.3.1.9). Catalysed by enoyl-[acyl-carrier protein] reductase I: CUC49_08775. Alternatively: Butyryl-[acp] + NADP+ <=> But-2-enoyl-[acyl-carrier protein] + NADPH + H+ (R04430, EC 1.3.1.10). Catalysed by enoyl-[acyl-carrier protein] reductase I: CUC49_08775.
(5) Butyryl-[acp] + Malonyl-[acyl-carrier protein] => 3-Oxohexanoyl-[acp]. Butyryl-[acp] + Malonyl-[acyl-carrier protein] <=> 3-Oxohexanoyl-[acp] + CO2 + Acyl-carrier protein (R04952, EC 2.3.1.179, 2.3.1.41). Catalysed by 3-oxoacyl-[acyl-carrier-protein] synthase I: CUC49_12135, CUC49_17960; 3-oxoacyl-[acyl-carrier-protein] synthase II: CUC49_10695, CUC49_17975.
(6) 3-Oxohexanoyl-[acp] => (3R)-3-Hydroxyhexanoyl-[acyl-carrier protein]. (3R)-3-Hydroxyhexanoyl-[acyl-carrier protein] + NADP+ <=> 3-Oxohexanoyl-[acp] + NADPH + H+ (R04953, EC 1.1.1.100). Catalysed by 3-oxoacyl-[acyl-carrier protein] reductase: CUC49_10705, CUC49_17970.
(7) (3R)-3-Hydroxyhexanoyl-[acyl-carrier protein] => trans-Hex-2-enoyl-[acp]. (3R)-3-Hydroxyhexanoyl-[acyl-carrier protein] <=> trans-Hex-2-enoyl-[acp] + H2O (R04954, EC 4.2.1.59). Catalysed by 3-hydroxyacyl-[acyl-carrier protein] dehydratase / trans-2-decenoyl-[acyl-carrier protein] isomerase: CUC49_04475; 3-hydroxyacyl-[acyl-carrier-protein] dehydratase: fabZ.
(8) trans-Hex-2-enoyl-[acp] => Hexanoyl-[acp]. Hexanoyl-[acp] + NAD+ <=> trans-Hex-2-enoyl-[acp] + NADH + H+ (R04955, EC 1.3.1.9). Catalysed by enoyl-[acyl-carrier protein] reductase I: CUC49_08775. Alternatively: Hexanoyl-[acp] + NADP+ <=> trans-Hex-2-enoyl-[acp] + NADPH + H+ (R04956, EC 1.3.1.10). Catalysed by enoyl-[acyl-carrier protein] reductase I: CUC49_08775.
(9) Hexanoyl-[acp] + Malonyl-[acyl-carrier protein] => 3-Oxooctanoyl-[acp]. Hexanoyl-[acp] + Malonyl-[acyl-carrier protein] <=> 3-Oxooctanoyl-[acp] + CO2 + Acyl-carrier protein (R04957, EC 2.3.1.179, 2.3.1.41). Catalysed by 3-oxoacyl-[acyl-carrier-protein] synthase I: CUC49_12135, CUC49_17960; 3-oxoacyl-[acyl-carrier-protein] synthase II: CUC49_10695, CUC49_17975.
(10) 3-Oxooctanoyl-[acp] => (3R)-3-Hydroxyoctanoyl-[acyl-carrier protein]. (3R)-3-Hydroxyoctanoyl-[acyl-carrier protein] + NADP+ <=> 3-Oxooctanoyl-[acp] + NADPH + H+ (R04536, EC 1.1.1.100). Catalysed by 3-oxoacyl-[acyl-carrier protein] reductase: CUC49_10705, CUC49_17970.
(11) (3R)-3-Hydroxyoctanoyl-[acyl-carrier protein] => trans-Oct-2-enoyl-[acp]. (3R)-3-Hydroxyoctanoyl-[acyl-carrier protein] <=> trans-Oct-2-enoyl-[acp] + H2O (R04537, EC 4.2.1.59). Catalysed by 3-hydroxyacyl-[acyl-carrier protein] dehydratase / trans-2-decenoyl-[acyl-carrier protein] isomerase: CUC49_04475; 3-hydroxyacyl-[acyl-carrier-protein] dehydratase: fabZ.
(12) trans-Oct-2-enoyl-[acp] => Octanoyl-[acp]. Octanoyl-[acp] + NAD+ <=> trans-Oct-2-enoyl-[acp] + NADH + H+ (R04958, EC 1.3.1.9). Catalysed by enoyl-[acyl-carrier protein] reductase I: CUC49_08775. Alternatively: Octanoyl-[acp] + NADP+ <=> trans-Oct-2-enoyl-[acp] + NADPH + H+ (R04959, EC 1.3.1.10). Catalysed by enoyl-[acyl-carrier protein] reductase I: CUC49_08775.
(13) Octanoyl-[acp] + Malonyl-[acyl-carrier protein] => 3-Oxodecanoyl-[acp]. Octanoyl-[acp] + Malonyl-[acyl-carrier protein] <=> 3-Oxodecanoyl-[acp] + CO2 + Acyl-carrier protein (R04960, EC 2.3.1.179, 2.3.1.41). Catalysed by 3-oxoacyl-[acyl-carrier-protein] synthase I: CUC49_12135, CUC49_17960; 3-oxoacyl-[acyl-carrier-protein] synthase II: CUC49_10695, CUC49_17975.
(14) 3-Oxodecanoyl-[acp] => (3R)-3-Hydroxydecanoyl-[acyl-carrier protein]. (3R)-3-Hydroxydecanoyl-[acyl-carrier protein] + NADP+ <=> 3-Oxodecanoyl-[acp] + NADPH (R04534, EC 1.1.1.100). Catalysed by 3-oxoacyl-[acyl-carrier protein] reductase: CUC49_10705, CUC49_17970.
(15) (3R)-3-Hydroxydecanoyl-[acyl-carrier protein] => trans-Dec-2-enoyl-[acp]. (3R)-3-Hydroxydecanoyl-[acyl-carrier protein] <=> trans-Dec-2-enoyl-[acp] + H2O (R04535, EC 4.2.1.59). Catalysed by 3-hydroxyacyl-[acyl-carrier protein] dehydratase / trans-2-decenoyl-[acyl-carrier protein] isomerase: CUC49_04475; 3-hydroxyacyl-[acyl-carrier-protein] dehydratase: fabZ.
(16) trans-Dec-2-enoyl-[acp] => Decanoyl-[acp]. Decanoyl-[acp] + NAD+ <=> trans-Dec-2-enoyl-[acp] + NADH + H+ (R04961, EC 1.3.1.9). Catalysed by enoyl-[acyl-carrier protein] reductase I: CUC49_08775. Alternatively: Decanoyl-[acp] + NADP+ <=> trans-Dec-2-enoyl-[acp] + NADPH + H+ (R04962, EC 1.3.1.10). Catalysed by enoyl-[acyl-carrier protein] reductase I: CUC49_08775.
(17) Decanoyl-[acp] + Malonyl-[acyl-carrier protein] => 3-Oxododecanoyl-[acp]. Decanoyl-[acp] + Malonyl-[acyl-carrier protein] <=> 3-Oxododecanoyl-[acp] + CO2 + Acyl-carrier protein (R04963, EC 2.3.1.179, 2.3.1.41). Catalysed by 3-oxoacyl-[acyl-carrier-protein] synthase I: CUC49_12135, CUC49_17960; 3-oxoacyl-[acyl-carrier-protein] synthase II: CUC49_10695, CUC49_17975.
(18) 3-Oxododecanoyl-[acp] => (3R)-3-Hydroxydodecanoyl-[acyl-carrier protein]. (3R)-3-Hydroxydodecanoyl-[acyl-carrier protein] + NADP+ <=> 3-Oxododecanoyl-[acp] + NADPH + H+ (R04964, EC 1.1.1.100). Catalysed by 3-oxoacyl-[acyl-carrier protein] reductase: CUC49_10705, CUC49_17970.
(19) (3R)-3-Hydroxydodecanoyl-[acyl-carrier protein] => trans-Dodec-2-enoyl-[acp]. (3R)-3-Hydroxydodecanoyl-[acyl-carrier protein] <=> trans-Dodec-2-enoyl-[acp] + H2O (R04965, EC 4.2.1.59). Catalysed by 3-hydroxyacyl-[acyl-carrier protein] dehydratase / trans-2-decenoyl-[acyl-carrier protein] isomerase: CUC49_04475; 3-hydroxyacyl-[acyl-carrier-protein] dehydratase: fabZ.
(20) trans-Dodec-2-enoyl-[acp] => Dodecanoyl-[acyl-carrier protein]. Dodecanoyl-[acyl-carrier protein] + NAD+ <=> trans-Dodec-2-enoyl-[acp] + NADH + H+ (R04724, EC 1.3.1.9). Catalysed by enoyl-[acyl-carrier protein] reductase I: CUC49_08775. Alternatively: Dodecanoyl-[acyl-carrier protein] + NADP+ <=> trans-Dodec-2-enoyl-[acp] + NADPH + H+ (R04725, EC 1.3.1.10). Catalysed by enoyl-[acyl-carrier protein] reductase I: CUC49_08775.
(21) Dodecanoyl-[acyl-carrier protein] + Malonyl-[acyl-carrier protein] => 3-Oxotetradecanoyl-[acp]. Dodecanoyl-[acyl-carrier protein] + Malonyl-[acyl-carrier protein] <=> 3-Oxotetradecanoyl-[acp] + CO2 + Acyl-carrier protein (R04726, EC 2.3.1.179, 2.3.1.41). Catalysed by 3-oxoacyl-[acyl-carrier-protein] synthase I: CUC49_12135, CUC49_17960; 3-oxoacyl-[acyl-carrier-protein] synthase II: CUC49_10695, CUC49_17975.
(22) 3-Oxotetradecanoyl-[acp] => (3R)-3-Hydroxytetradecanoyl-[acyl-carrier protein]. (3R)-3-Hydroxytetradecanoyl-[acyl-carrier protein] + NADP+ <=> 3-Oxotetradecanoyl-[acp] + NADPH + H+ (R04566, EC 1.1.1.100). Catalysed by 3-oxoacyl-[acyl-carrier protein] reductase: CUC49_10705, CUC49_17970.
(23) (3R)-3-Hydroxytetradecanoyl-[acyl-carrier protein] => trans-Tetradec-2-enoyl-[acp]. (3R)-3-Hydroxytetradecanoyl-[acyl-carrier protein] <=> trans-Tetradec-2-enoyl-[acp] + H2O (R04568, EC 4.2.1.59). Catalysed by 3-hydroxyacyl-[acyl-carrier protein] dehydratase / trans-2-decenoyl-[acyl-carrier protein] isomerase: CUC49_04475; 3-hydroxyacyl-[acyl-carrier-protein] dehydratase: fabZ.
(24) trans-Tetradec-2-enoyl-[acp] => Tetradecanoyl-[acp]. Tetradecanoyl-[acp] + NAD+ <=> trans-Tetradec-2-enoyl-[acp] + NADH + H+ (R04966, EC 1.3.1.9). Catalysed by enoyl-[acyl-carrier protein] reductase I: CUC49_08775. Alternatively: Tetradecanoyl-[acp] + NADP+ <=> trans-Tetradec-2-enoyl-[acp] + NADPH + H+ (R04967, EC 1.3.1.10). Catalysed by enoyl-[acyl-carrier protein] reductase I: CUC49_08775.
(25) Tetradecanoyl-[acp] + Malonyl-[acyl-carrier protein] => 3-Oxohexadecanoyl-[acp]. Tetradecanoyl-[acp] + Malonyl-[acyl-carrier protein] <=> 3-Oxohexadecanoyl-[acp] + CO2 + Acyl-carrier protein (R04968, EC 2.3.1.179, 2.3.1.41). Catalysed by 3-oxoacyl-[acyl-carrier-protein] synthase I: CUC49_12135, CUC49_17960; 3-oxoacyl-[acyl-carrier-protein] synthase II: CUC49_10695, CUC49_17975.
(26) 3-Oxohexadecanoyl-[acp] => (3R)-3-Hydroxypalmitoyl-[acyl-carrier protein]. (3R)-3-Hydroxypalmitoyl-[acyl-carrier protein] + NADP+ <=> 3-Oxohexadecanoyl-[acp] + NADPH + H+ (R04543, EC 1.1.1.100). Catalysed by 3-oxoacyl-[acyl-carrier protein] reductase: CUC49_10705, CUC49_17970.
(27) (3R)-3-Hydroxypalmitoyl-[acyl-carrier protein] => trans-Hexadec-2-enoyl-[acp]. (3R)-3-Hydroxypalmitoyl-[acyl-carrier protein] <=> trans-Hexadec-2-enoyl-[acp] + H2O (R04544, EC 4.2.1.59). Catalysed by 3-hydroxyacyl-[acyl-carrier protein] dehydratase / trans-2-decenoyl-[acyl-carrier protein] isomerase: CUC49_04475; 3-hydroxyacyl-[acyl-carrier-protein] dehydratase: fabZ.
(28) trans-Hexadec-2-enoyl-[acp] => Hexadecanoyl-[acp]. Hexadecanoyl-[acp] + NAD+ <=> trans-Hexadec-2-enoyl-[acp] + NADH + H+ (R04969, EC 1.3.1.9). Catalysed by enoyl-[acyl-carrier protein] reductase I: CUC49_08775. Alternatively: Hexadecanoyl-[acp] + NADP+ <=> trans-Hexadec-2-enoyl-[acp] + NADPH + H+ (R04970, EC 1.3.1.10). Catalysed by enoyl-[acyl-carrier protein] reductase I: CUC49_08775.

## beta-Oxidation (module M00087, complete in this genome)
(1) Palmitoyl-CoA => trans-Hexadec-2-enoyl-CoA. Palmitoyl-CoA + FAD <=> trans-Hexadec-2-enoyl-CoA + FADH2 (R01279, EC 1.3.99.-). Catalysed by acyl-CoA dehydrogenase: fadE (CUC49_01095).
(2) trans-Hexadec-2-enoyl-CoA <=> (S)-3-Hydroxyhexadecanoyl-CoA. (S)-3-Hydroxyhexadecanoyl-CoA <=> trans-Hexadec-2-enoyl-CoA + H2O (R04738, EC 4.2.1.17). Catalysed by 3-hydroxyacyl-CoA dehydrogenase / enoyl-CoA hydratase / 3-hydroxybutyryl-CoA epimerase: fadJ (CUC49_12185); 3-hydroxyacyl-CoA dehydrogenase / enoyl-CoA hydratase / 3-hydroxybutyryl-CoA epimerase / enoyl-CoA isomerase: fadB (CUC49_19810).
(3) (S)-3-Hydroxyhexadecanoyl-CoA <=> 3-Oxopalmitoyl-CoA. (S)-3-Hydroxyhexadecanoyl-CoA + NAD+ <=> 3-Oxopalmitoyl-CoA + NADH + H+ (R04737, EC 1.1.1.35). Catalysed by 3-hydroxyacyl-CoA dehydrogenase / enoyl-CoA hydratase / 3-hydroxybutyryl-CoA epimerase: fadJ; 3-hydroxyacyl-CoA dehydrogenase / enoyl-CoA hydratase / 3-hydroxybutyryl-CoA epimerase / enoyl-CoA isomerase: fadB.
(4) 3-Oxopalmitoyl-CoA <=> Tetradecanoyl-CoA + Acetyl-CoA. Tetradecanoyl-CoA + Acetyl-CoA <=> CoA + 3-Oxopalmitoyl-CoA (R03991, EC 2.3.1.16). Catalysed by acetyl-CoA acyltransferase: fadI (CUC49_12190), fadA (CUC49_19805).
(5) Tetradecanoyl-CoA => trans-Tetradec-2-enoyl-CoA. Tetradecanoyl-CoA + FAD <=> trans-Tetradec-2-enoyl-CoA + FADH2 (R03990, EC 1.3.99.-). Catalysed by acyl-CoA dehydrogenase: fadE.
(6) trans-Tetradec-2-enoyl-CoA <=> (S)-3-Hydroxytetradecanoyl-CoA. (S)-3-Hydroxytetradecanoyl-CoA <=> trans-Tetradec-2-enoyl-CoA + H2O (R04740, EC 4.2.1.17). Catalysed by 3-hydroxyacyl-CoA dehydrogenase / enoyl-CoA hydratase / 3-hydroxybutyryl-CoA epimerase: fadJ; 3-hydroxyacyl-CoA dehydrogenase / enoyl-CoA hydratase / 3-hydroxybutyryl-CoA epimerase / enoyl-CoA isomerase: fadB.
(7) (S)-3-Hydroxytetradecanoyl-CoA <=> 3-Oxotetradecanoyl-CoA. (S)-3-Hydroxytetradecanoyl-CoA + NAD+ <=> 3-Oxotetradecanoyl-CoA + NADH (R04739, EC 1.1.1.35). Catalysed by 3-hydroxyacyl-CoA dehydrogenase / enoyl-CoA hydratase / 3-hydroxybutyryl-CoA epimerase: fadJ; 3-hydroxyacyl-CoA dehydrogenase / enoyl-CoA hydratase / 3-hydroxybutyryl-CoA epimerase / enoyl-CoA isomerase: fadB.
(8) 3-Oxotetradecanoyl-CoA <=> Lauroyl-CoA + Acetyl-CoA. Lauroyl-CoA + Acetyl-CoA <=> CoA + 3-Oxotetradecanoyl-CoA (R03858, EC 2.3.1.16). Catalysed by acetyl-CoA acyltransferase: fadI, fadA.
(9) Lauroyl-CoA => 2-trans-Dodecenoyl-CoA. Lauroyl-CoA + FAD <=> 2-trans-Dodecenoyl-CoA + FADH2 (R03857, EC 1.3.99.-). Catalysed by acyl-CoA dehydrogenase: fadE.
(10) 2-trans-Dodecenoyl-CoA <=> (S)-3-Hydroxydodecanoyl-CoA. (S)-3-Hydroxydodecanoyl-CoA <=> 2-trans-Dodecenoyl-CoA + H2O (R04170, EC 4.2.1.17). Catalysed by 3-hydroxyacyl-CoA dehydrogenase / enoyl-CoA hydratase / 3-hydroxybutyryl-CoA epimerase: fadJ; 3-hydroxyacyl-CoA dehydrogenase / enoyl-CoA hydratase / 3-hydroxybutyryl-CoA epimerase / enoyl-CoA isomerase: fadB.
(11) (S)-3-Hydroxydodecanoyl-CoA <=> 3-Oxododecanoyl-CoA. (S)-3-Hydroxydodecanoyl-CoA + NAD+ <=> 3-Oxododecanoyl-CoA + NADH + H+ (R04741, EC 1.1.1.35). Catalysed by 3-hydroxyacyl-CoA dehydrogenase / enoyl-CoA hydratase / 3-hydroxybutyryl-CoA epimerase: fadJ; 3-hydroxyacyl-CoA dehydrogenase / enoyl-CoA hydratase / 3-hydroxybutyryl-CoA epimerase / enoyl-CoA isomerase: fadB.
(12) 3-Oxododecanoyl-CoA <=> Decanoyl-CoA + Acetyl-CoA. Decanoyl-CoA + Acetyl-CoA <=> CoA + 3-Oxododecanoyl-CoA (R04742, EC 2.3.1.16). Catalysed by acetyl-CoA acyltransferase: fadI, fadA.
(13) Decanoyl-CoA => trans-Dec-2-enoyl-CoA. Decanoyl-CoA + FAD <=> trans-Dec-2-enoyl-CoA + FADH2 (R04754, EC 1.3.99.-). Catalysed by acyl-CoA dehydrogenase: fadE.
(14) trans-Dec-2-enoyl-CoA <=> (S)-Hydroxydecanoyl-CoA. (S)-Hydroxydecanoyl-CoA <=> trans-Dec-2-enoyl-CoA + H2O (R04744, EC 4.2.1.17). Catalysed by 3-hydroxyacyl-CoA dehydrogenase / enoyl-CoA hydratase / 3-hydroxybutyryl-CoA epimerase: fadJ; 3-hydroxyacyl-CoA dehydrogenase / enoyl-CoA hydratase / 3-hydroxybutyryl-CoA epimerase / enoyl-CoA isomerase: fadB.
(15) (S)-Hydroxydecanoyl-CoA <=> 3-Oxodecanoyl-CoA. Reaction R04743. No gene is listed for this step.
(16) 3-Oxodecanoyl-CoA <=> Octanoyl-CoA + Acetyl-CoA. Octanoyl-CoA + Acetyl-CoA <=> CoA + 3-Oxodecanoyl-CoA (R03778, EC 2.3.1.16). Catalysed by acetyl-CoA acyltransferase: fadI, fadA.
(17) Octanoyl-CoA => trans-Oct-2-enoyl-CoA. Octanoyl-CoA + FAD <=> trans-Oct-2-enoyl-CoA + FADH2 (R03777, EC 1.3.99.-). Catalysed by acyl-CoA dehydrogenase: fadE.
(18) trans-Oct-2-enoyl-CoA <=> (S)-3-Hydroxyoctanoyl-CoA. (S)-3-Hydroxyoctanoyl-CoA <=> trans-Oct-2-enoyl-CoA + H2O (R04746, EC 4.2.1.17). Catalysed by 3-hydroxyacyl-CoA dehydrogenase / enoyl-CoA hydratase / 3-hydroxybutyryl-CoA epimerase: fadJ; 3-hydroxyacyl-CoA dehydrogenase / enoyl-CoA hydratase / 3-hydroxybutyryl-CoA epimerase / enoyl-CoA isomerase: fadB.
(19) (S)-3-Hydroxyoctanoyl-CoA <=> 3-Oxooctanoyl-CoA. (S)-3-Hydroxyoctanoyl-CoA + NAD+ <=> 3-Oxooctanoyl-CoA + NADH + H+ (R04745, EC 1.1.1.35). Catalysed by 3-hydroxyacyl-CoA dehydrogenase / enoyl-CoA hydratase / 3-hydroxybutyryl-CoA epimerase: fadJ; 3-hydroxyacyl-CoA dehydrogenase / enoyl-CoA hydratase / 3-hydroxybutyryl-CoA epimerase / enoyl-CoA isomerase: fadB.
(20) 3-Oxooctanoyl-CoA <=> Hexanoyl-CoA + Acetyl-CoA. Hexanoyl-CoA + Acetyl-CoA <=> CoA + 3-Oxooctanoyl-CoA (R04747, EC 2.3.1.16). Catalysed by acetyl-CoA acyltransferase: fadI, fadA.
(21) Hexanoyl-CoA => trans-Hex-2-enoyl-CoA. Hexanoyl-CoA + FAD <=> trans-Hex-2-enoyl-CoA + FADH2 (R04751, EC 1.3.99.-). Catalysed by acyl-CoA dehydrogenase: fadE.
(22) trans-Hex-2-enoyl-CoA <=> (S)-Hydroxyhexanoyl-CoA. (S)-Hydroxyhexanoyl-CoA <=> trans-Hex-2-enoyl-CoA + H2O (R04749, EC 4.2.1.17). Catalysed by 3-hydroxyacyl-CoA dehydrogenase / enoyl-CoA hydratase / 3-hydroxybutyryl-CoA epimerase: fadJ; 3-hydroxyacyl-CoA dehydrogenase / enoyl-CoA hydratase / 3-hydroxybutyryl-CoA epimerase / enoyl-CoA isomerase: fadB.
(23) (S)-Hydroxyhexanoyl-CoA <=> 3-Oxohexanoyl-CoA. (S)-Hydroxyhexanoyl-CoA + NAD+ <=> 3-Oxohexanoyl-CoA + NADH + H+ (R04748, EC 1.1.1.35). Catalysed by 3-hydroxyacyl-CoA dehydrogenase / enoyl-CoA hydratase / 3-hydroxybutyryl-CoA epimerase: fadJ; 3-hydroxyacyl-CoA dehydrogenase / enoyl-CoA hydratase / 3-hydroxybutyryl-CoA epimerase / enoyl-CoA isomerase: fadB.
(24) 3-Oxohexanoyl-CoA <=> Butanoyl-CoA + Acetyl-CoA. Acetyl-CoA + Butanoyl-CoA <=> CoA + 3-Oxohexanoyl-CoA (R01177, EC 2.3.1.16, 2.3.1.9). Catalysed by acetyl-CoA C-acetyltransferase: CUC49_07915, CUC49_11700, CUC49_14695; acetyl-CoA acyltransferase: fadI, fadA.
(25) Butanoyl-CoA <=> Crotonoyl-CoA. Butanoyl-CoA + FAD <=> FADH2 + Crotonoyl-CoA (R01175, EC 1.3.99.-). Catalysed by acyl-CoA dehydrogenase: fadE.
(26) Crotonoyl-CoA <=> (S)-3-Hydroxybutanoyl-CoA. (S)-3-Hydroxybutanoyl-CoA <=> Crotonoyl-CoA + H2O (R03026, EC 4.2.1.17). Catalysed by 3-hydroxyacyl-CoA dehydrogenase / enoyl-CoA hydratase / 3-hydroxybutyryl-CoA epimerase: fadJ; 3-hydroxyacyl-CoA dehydrogenase / enoyl-CoA hydratase / 3-hydroxybutyryl-CoA epimerase / enoyl-CoA isomerase: fadB.
(27) (S)-3-Hydroxybutanoyl-CoA <=> Acetoacetyl-CoA. (S)-3-Hydroxybutanoyl-CoA + NAD+ <=> Acetoacetyl-CoA + NADH + H+ (R01975, EC 1.1.1.35). Catalysed by 3-hydroxyacyl-CoA dehydrogenase / enoyl-CoA hydratase / 3-hydroxybutyryl-CoA epimerase: fadJ; 3-hydroxyacyl-CoA dehydrogenase / enoyl-CoA hydratase / 3-hydroxybutyryl-CoA epimerase / enoyl-CoA isomerase: fadB.
(28) Acetoacetyl-CoA <=> Acetyl-CoA. 2 Acetyl-CoA <=> CoA + Acetoacetyl-CoA (R00238, EC 2.3.1.16, 2.3.1.9). Catalysed by acetyl-CoA C-acetyltransferase: CUC49_07915, CUC49_11700, CUC49_14695; acetyl-CoA acyltransferase: fadI, fadA.

## Fatty acid biosynthesis, initiation (module M00082, complete in this genome)
(1) Acetyl-CoA => Malonyl-CoA. ATP + Acetyl-CoA + HCO3- <=> ADP + Orthophosphate + Malonyl-CoA (R00742, EC 6.4.1.2). Catalysed by acetyl-CoA carboxylase, biotin carboxylase subunit: accC (CUC49_16950); acetyl-CoA carboxylase carboxyl transferase subunit alpha: CUC49_00920; acetyl-CoA carboxylase carboxyl transferase subunit beta: CUC49_12080; acetyl-CoA carboxylase biotin carboxyl carrier protein: accB (CUC49_16945).
(2) Malonyl-CoA => Malonyl-[acyl-carrier protein]. Malonyl-CoA + Acyl-carrier protein <=> CoA + Malonyl-[acyl-carrier protein] (R01626, EC 2.3.1.39). Catalysed by [acyl-carrier-protein] S-malonyltransferase: fabD (CUC49_10710).
(3) From the substrate of step 1: Acetyl-CoA => Acetyl-[acyl-carrier protein]. Reaction R01624. No gene is listed for this step.
(4) Acetyl-[acyl-carrier protein] + Malonyl-[acyl-carrier protein] => Acetoacetyl-[acp]. Reaction R04355 (CUC49_12135, CUC49_17960, CUC49_10695, CUC49_17975), as in step 1 of module M00083.
  Alternative to steps 3-4: Acetyl-CoA + Malonyl-[acyl-carrier protein] => Acetoacetyl-[acp]. Acetyl-CoA + Malonyl-[acyl-carrier protein] <=> Acetoacetyl-[acp] + CoA + CO2 (R10707, EC 2.3.1.180). Catalysed by 3-oxoacyl-[acyl-carrier-protein] synthase III: CUC49_10715.

## Further reactions
  Hexadecanoic acid => Palmitoyl-CoA. ATP + Hexadecanoic acid + CoA <=> AMP + Palmitoyl-CoA + Diphosphate (R01280, EC 6.2.1.3). Catalysed by long-chain-fatty-acid---CoA ligase: CUC49_09480.
  Hexadecanoyl-[acp] => 3-Oxostearoyl-[acp]. Hexadecanoyl-[acp] + Malonyl-[acyl-carrier protein] <=> 3-Oxostearoyl-[acp] + Acyl-carrier protein + CO2 (R07762, EC 2.3.1.179, 2.3.1.41). Catalysed by 3-oxoacyl-[acyl-carrier-protein] synthase I: CUC49_12135, CUC49_17960; 3-oxoacyl-[acyl-carrier-protein] synthase II: CUC49_10695, CUC49_17975.
  3-Oxostearoyl-[acp] => (3R)-3-Hydroxyoctadecanoyl-[acyl-carrier protein]. 3-Oxostearoyl-[acp] + NADPH + H+ <=> (3R)-3-Hydroxyoctadecanoyl-[acyl-carrier protein] + NADP+ (R07763, EC 1.1.1.100). Catalysed by 3-oxoacyl-[acyl-carrier protein] reductase: CUC49_10705, CUC49_17970.
  (3R)-3-Hydroxyoctadecanoyl-[acyl-carrier protein] => (2E)-Octadecenoyl-[acp]. (3R)-3-Hydroxyoctadecanoyl-[acyl-carrier protein] <=> (2E)-Octadecenoyl-[acp] + H2O (R07764, EC 2.3.1.-, 4.2.1.-). Catalysed by 3-hydroxyacyl-[acyl-carrier-protein] dehydratase: fabZ.
  (2E)-Octadecenoyl-[acp] => Octadecanoyl-[acyl-carrier protein]. (2E)-Octadecenoyl-[acp] + NADH + H+ <=> Octadecanoyl-[acyl-carrier protein] + NAD+ (R07765, EC 1.3.1.9). Catalysed by enoyl-[acyl-carrier protein] reductase I: CUC49_08775.

## Modules complete in this genome
  beta-Oxidation, acyl-CoA synthesis (M00086)
  Fatty acid biosynthesis, initiation (M00082)
  Fatty acid biosynthesis, elongation (M00083)
  beta-Oxidation (M00087)
